Carbon fixation in photosynthetic organisms - Stenotrophomonas sp. LM091
KEGG pathway slm00710
Organism: Stenotrophomonas sp. LM091 (Prokaryotes > Bacteria > other Gammaproteobacteria > Stenotrophomonas)
Projected from a reference pathway through KEGG orthologs, so not all of it need apply to this organism.
Class: Metabolism > Energy metabolism

[CAM (Crassulacean acid metabolism), dark (module M00168, complete in this genome)]
1. Phosphoenolpyruvate + CO2 => Oxaloacetate. Orthophosphate + Oxaloacetate <=> H2O + Phosphoenolpyruvate + CO2 (R00345, EC 4.1.1.31). Catalysed by phosphoenolpyruvate carboxylase: BIZ42_12475.
2. Oxaloacetate => (S)-Malate. (S)-Malate + NAD+ <=> Oxaloacetate + NADH + H+ (R00342, EC 1.1.1.37). Catalysed by malate dehydrogenase: BIZ42_13205.

[Reductive pentose phosphate cycle (Calvin cycle) (module M00165, partly present)]
1. CO2 + D-Ribulose 1,5-bisphosphate => 3-Phospho-D-glycerate. Reaction R00024. No gene is listed for this step.
2. 3-Phospho-D-glycerate => 3-Phospho-D-glyceroyl phosphate. ATP + 3-Phospho-D-glycerate <=> ADP + 3-Phospho-D-glyceroyl phosphate (R01512, EC 2.7.2.3). Catalysed by phosphoglycerate kinase: BIZ42_05625.
3. 3-Phospho-D-glyceroyl phosphate => D-Glyceraldehyde 3-phosphate. D-Glyceraldehyde 3-phosphate + Orthophosphate + NAD+ <=> 3-Phospho-D-glyceroyl phosphate + NADH + H+ (R01061, EC 1.2.1.12). Catalysed by glyceraldehyde 3-phosphate dehydrogenase (phosphorylating): BIZ42_05640.
4. D-Glyceraldehyde 3-phosphate <=> Glycerone phosphate (R01015, EC 5.3.1.1). Catalysed by triosephosphate isomerase (TIM): BIZ42_03820.
5. D-Glyceraldehyde 3-phosphate + Glycerone phosphate => D-Fructose 1,6-bisphosphate. D-Fructose 1,6-bisphosphate <=> Glycerone phosphate + D-Glyceraldehyde 3-phosphate (R01068, EC 4.1.2.13). Catalysed by fructose-bisphosphate aldolase, class I: BIZ42_05610.
6. D-Fructose 1,6-bisphosphate => D-Fructose 6-phosphate. D-Fructose 1,6-bisphosphate + H2O <=> D-Fructose 6-phosphate + Orthophosphate (R00762, EC 3.1.3.11). Catalysed by fructose-1,6-bisphosphatase I: BIZ42_09625.
7. D-Fructose 6-phosphate + D-Glyceraldehyde 3-phosphate <=> D-Erythrose 4-phosphate + D-Xylulose 5-phosphate (R01067, EC 2.2.1.1). Catalysed by transketolase: BIZ42_05690.
8. D-Erythrose 4-phosphate + Glycerone phosphate => Sedoheptulose 1,7-bisphosphate. Sedoheptulose 1,7-bisphosphate <=> Glycerone phosphate + D-Erythrose 4-phosphate (R01829, EC 4.1.2.13). Catalysed by fructose-bisphosphate aldolase, class I: BIZ42_05610.
9. From the product of step 7: D-Erythrose 4-phosphate + D-Fructose 6-phosphate => Sedoheptulose 7-phosphate + D-Glyceraldehyde 3-phosphate. Sedoheptulose 7-phosphate + D-Glyceraldehyde 3-phosphate <=> D-Erythrose 4-phosphate + D-Fructose 6-phosphate (R08575, EC 2.2.1.2). Catalysed by transaldolase: BIZ42_12725.
10. From the product of step 8: Sedoheptulose 1,7-bisphosphate => Sedoheptulose 7-phosphate. Reaction R01845. No gene is listed for this step.
11. Sedoheptulose 7-phosphate + D-Glyceraldehyde 3-phosphate <=> D-Ribose 5-phosphate + D-Xylulose 5-phosphate (R01641, EC 2.2.1.1). Catalysed by transketolase: BIZ42_05690.
12. D-Ribose 5-phosphate => D-Ribulose 5-phosphate. Reaction R01056. No gene is listed for this step.
13. From the product of step 11: D-Xylulose 5-phosphate => D-Ribulose 5-phosphate. D-Ribulose 5-phosphate <=> D-Xylulose 5-phosphate (R01529, EC 5.1.3.1). Catalysed by ribulose-phosphate 3-epimerase: BIZ42_08130.
14. D-Ribulose 5-phosphate => D-Ribulose 1,5-bisphosphate. Reaction R01523. No gene is listed for this step.

[Further reactions]
  (S)-Malate <=> Pyruvate + CO2. (S)-Malate + NADP+ <=> Pyruvate + CO2 + NADPH + H+ (R00216, EC 1.1.1.40). Catalysed by malate dehydrogenase (oxaloacetate-decarboxylating)(NADP+): BIZ42_06230.

[Other genes on the map]
  BIZ42_05895: ribose 5-phosphate isomerase

[Modules complete in this genome]
  CAM (Crassulacean acid metabolism), dark (M00168)
